# Cardiolipin Biosynthesis CL(18:2(9Z,12Z)/18:0/22:6(4Z,7Z,10Z,13Z,16Z,19Z)/18:4(6Z,9Z,12Z,15Z)) (SMP0217368)

Organism: Homo sapiens
Category: Metabolite Pathway / Metabolic

## Description
Cardiolipin (CL) is an important component of the inner mitochondrial membrane where it constitutes about 20% of the total lipid composition. It is essential for the optimal function of numerous enzymes that are involved in mitochondrial energy metabolism (Wikipedia). Cardiolipin biosynthesis occurs mainly in the mitochondria, but there also exists an alternative synthesis route for CDP-diacylglycerol that takes place in the endoplasmic reticulum. This second route may supplement this pathway. All membrane-localized enzymes are coloured dark green in the image. First, dihydroxyacetone phosphate (or glycerone phosphate) from glycolysis is used by the cytosolic enzyme glycerol-3-phosphate dehydrogenase [NAD(+)] to synthesize sn-glycerol 3-phosphate. Second, the mitochondrial outer membrane enzyme glycerol-3-phosphate acyltransferase esterifies an acyl-group to the sn-1 position of sn-glycerol 3-phosphate to form 1-acyl-sn-glycerol 3-phosphate (lysophosphatidic acid or LPA). Third, the enzyme 1-acyl-sn-glycerol-3-phosphate acyltransferase converts LPA into phosphatidic acid (PA or 1,2-diacyl-sn-glycerol 3-phosphate) by esterifying an acyl-group to the sn-2 position of the glycerol backbone. PA is then transferred to the inner mitochondrial membrane to continue cardiolipin synthesis. Fourth, magnesium-dependent phosphatidate cytidylyltransferase catalyzes the conversion of PA into CDP-diacylglycerol. Fifth, CDP-diacylglycerol--glycerol-3-phosphate 3-phosphatidyltransferase synthesizes phosphatidylglycerophosphate (PGP). Sixth, phosphatidylglycerophosphatase and protein-tyrosine phosphatase dephosphorylates PGP to form phosphatidylglycerol (PG). Last, cardiolipin synthase catalyzes the synthesis of cardiolipin by transferring a phosphatidyl group from a second CDP-diacylglycerol to PG. It requires a divalent metal cation cofactor.

## References
PMID 16678169, PMID 22409430, PMID 18238778, PMID 16460752, PMID 24549054, PMID 7772607, PMID 14702039, PMID 17974005